Pathway: Degradation of aromatic compounds - Zoogloeaceae bacteirum Par-f-2
KEGG pathway zpa01220
Organism: Zoogloeaceae bacteirum Par-f-2 (Prokaryotes > Bacteria > Betaproteobacteria > unclassified Zoogloeaceae)
The steps and any description are KEGG's general ones. This genome's genes are matched to them by orthology.
Class: Pathway map

Reactions
trans-3-Hydroxycinnamate => trans-2,3-Dihydroxycinnamate. trans-3-Hydroxycinnamate + Oxygen + NADH + H+ <=> trans-2,3-Dihydroxycinnamate + H2O + NAD+ (R06787, EC 1.14.13.127). Catalysed by 3-(3-hydroxy-phenyl)propionate hydroxylase: C3497_13880.
Phenol => 4-Hydroxybenzoate. 4-Hydroxybenzoate <=> Phenol + CO2 (R01238, EC 4.1.1.61). Catalysed by flavin prenyltransferase: C3497_13350.
3-(3-Hydroxyphenyl)propanoic acid => 3-(2,3-Dihydroxyphenyl)propanoate. 3-(3-Hydroxyphenyl)propanoic acid + Oxygen + NADH + H+ <=> 3-(2,3-Dihydroxyphenyl)propanoate + H2O + NAD+ (R06786, EC 1.14.13.127). Catalysed by 3-(3-hydroxy-phenyl)propionate hydroxylase: C3497_13880.
